One subsystem of filtered-Reactions.tbl (DriesClose/Validation-PaRMMoSaHN), a genome-scale metabolic model of an organism or community that the file does not name: 43 reactions and 4 genes.

1. Succinyl-CoA:acetyl-CoA C-acyltransferase, EC 2.3.1.9, 2.3.1.16
   CoA + 3-Oxoadipyl-CoA → Acetyl-CoA + Succinyl-CoA  (cytosol)
   Genes: BCPNCO_14705 or BCPNCO_19510

2. acetyl-CoA:propanoyl-CoA 2-C-acetyltransferase, EC 2.3.1.9, 2.3.1.16
   Acetyl-CoA + Propionyl-CoA ⇌ CoA + 2-Methylacetoacetyl-CoA  (cytosol)
   Genes: BCPNCO_14705 or BCPNCO_19510

3. butanoyl-CoA:acetyl-CoA C-butanoyltransferase, EC 2.3.1.9, 2.3.1.16
   Acetyl-CoA + Butyryl-CoA ⇌ CoA + 3-Oxohexanoyl-CoA  (cytosol)
   Genes: BCPNCO_14705 or BCPNCO_19510

4. (S)-Hydroxyhexanoyl-CoA:NAD+ oxidoreductase, EC 1.1.1.35
   NAD + (S)-Hydroxyhexanoyl-CoA ⇌ H+ + NADH + 3-Oxohexanoyl-CoA  (cytosol)
   Genes: BCPNCO_13885

5. Octanoyl-CoA:acetyl-CoA C-acyltransferase, EC 2.3.1.9, 2.3.1.16
   Acetyl-CoA + Octanoyl-CoA ⇌ CoA + 3-Oxodecanoyl-CoA  (cytosol)
   Genes: BCPNCO_14705 or BCPNCO_19510

6. (S)-Hydroxydecanoyl-CoA:NAD+ oxidoreductase, EC 1.1.1.35
   NAD + (S)-Hydroxydecanoyl-CoA ⇌ H+ + NADH + 3-Oxodecanoyl-CoA  (cytosol)
   Genes: BCPNCO_13885

7. myristoyl-CoA:acetylCoA C-myristoyltransferase, EC 2.3.1.9, 2.3.1.16
   Acetyl-CoA + Myristoyl-CoA ⇌ CoA + 3-Oxopalmitoyl-CoA  (cytosol)
   Genes: BCPNCO_14705 or BCPNCO_19510

8. (S)-3-Hydroxyhexadecanoyl-CoA:NAD+ oxidoreductase, EC 1.1.1.35
   NAD + (S)-3-Hydroxyhexadecanoyl-CoA ⇌ H+ + NADH + 3-Oxopalmitoyl-CoA  (cytosol)
   Genes: BCPNCO_13885

9. Decanoyl-CoA:acetyl-CoA C-acyltransferase, EC 2.3.1.9, 2.3.1.16
   Acetyl-CoA + Decanoyl-CoA ⇌ CoA + 3-Oxododecanoyl-CoA  (cytosol)
   Genes: BCPNCO_14705 or BCPNCO_19510

10. (S)-3-Hydroxydodecanoyl-CoA:NAD+ oxidoreductase, EC 1.1.1.35
   NAD + (S)-3-Hydroxydodecanoyl-CoA ⇌ H+ + NADH + 3-Oxododecanoyl-CoA  (cytosol)
   Genes: BCPNCO_13885

11. Hexanoyl-CoA:acetyl-CoA C-acyltransferase, EC 2.3.1.9, 2.3.1.16
   Acetyl-CoA + Hexanoyl-CoA ⇌ CoA + 3-Oxooctanoyl-CoA  (cytosol)
   Genes: BCPNCO_14705 or BCPNCO_19510

12. (S)-Hydroxyoctanoyl-CoA:NAD+ oxidoreductase, EC 1.1.1.35
   NAD + (S)-Hydroxyoctanoyl-CoA ⇌ H+ + NADH + 3-Oxooctanoyl-CoA  (cytosol)
   Genes: BCPNCO_13885

13. rxn03796, EC 2.3.1.9, 2.3.1.16
   CoA + Benzoyl acetyl-CoA ⇌ H+ + Acetyl-CoA + Benzoyl-CoA  (cytosol)
   Genes: BCPNCO_14705 or BCPNCO_19510

14. Acyl-CoA:acetyl-CoA C-acyltransferase, EC 2.3.1.9, 2.3.1.16
   Acetyl-CoA + Acyl-CoA ⇌ CoA + 3-Oxoacyl-CoA  (cytosol)
   Genes: BCPNCO_14705 or BCPNCO_19510

15. (3S)-3-Hydroxyacyl-CoA:NAD+ oxidoreductase, EC 1.1.1.35
   NAD + (S)-3-Hydroxyacyl-CoA ⇌ H+ + NADH + 3-Oxoacyl-CoA  (cytosol)
   Genes: BCPNCO_13885

16. Lauroyl-CoA:acetyl-CoA C-acyltransferase, EC 2.3.1.9, 2.3.1.16
   Acetyl-CoA + Lauroyl-CoA ⇌ CoA + 3-Oxotetradecanoyl-CoA  (cytosol)
   Genes: BCPNCO_14705 or BCPNCO_19510

17. (S)-3-Hydroxytetradecanoyl-CoA:NAD+ oxidoreductase, EC 1.1.1.35
   H+ + NADH + 3-Oxotetradecanoyl-CoA → NAD + (S)-3-Hydroxytetradecanoyl-CoA  (cytosol)
   Genes: BCPNCO_13885

18. rxn07681, EC 2.3.1.9, 2.3.1.16
   Acetyl-CoA + OPC6-CoA ⇌ CoA + 3-Oxo-OPC8-CoA  (cytosol)
   Genes: BCPNCO_14705 or BCPNCO_19510

19. rxn07680, EC 1.1.1.35
   NAD + 3-Hydroxy-OPC8-CoA ⇌ H+ + NADH + 3-Oxo-OPC8-CoA  (cytosol)
   Genes: BCPNCO_13885

20. rxn07685, EC 2.3.1.9, 2.3.1.16
   Acetyl-CoA + OPC4-CoA ⇌ CoA + 3-Oxo-OPC6-CoA  (cytosol)
   Genes: BCPNCO_14705 or BCPNCO_19510

21. rxn07684, EC 1.1.1.35
   NAD + 3-Hydroxy-OPC6-CoA ⇌ H+ + NADH + 3-Oxo-OPC6-CoA  (cytosol)
   Genes: BCPNCO_13885

22. rxn07689, EC 2.3.1.9, 2.3.1.16
   Acetyl-CoA + (+)-7-Isojasmonic acid CoA ⇌ CoA + 3-Oxo-OPC4-CoA  (cytosol)
   Genes: BCPNCO_14705 or BCPNCO_19510

23. rxn07688, EC 1.1.1.35
   NAD + 3-Hydroxy-OPC4-CoA ⇌ H+ + NADH + 3-Oxo-OPC4-CoA  (cytosol)
   Genes: BCPNCO_13885

24. rxn07727, EC 2.3.1.9, 2.3.1.16
   Acetyl-CoA + (4Z,7Z,10Z,13Z,16Z,19Z)-Docosahexaenoyl-CoA ⇌ CoA + (6Z,9Z,12Z,15Z,18Z,21Z)-3-Oxotetracosahexa-6,9,12,15,18,21-enoyl-CoA  (cytosol)
   Genes: BCPNCO_14705 or BCPNCO_19510

25. rxn07743, EC 2.3.1.9, 2.3.1.16
   Acetyl-CoA + (4Z,7Z,10Z,13Z,16Z)-Docosapentaenoyl-CoA ⇌ CoA + (6Z,9Z,12Z,15Z,18Z)-3-Oxotetracosapenta-6,9,12,15,18-enoyl-CoA  (cytosol)
   Genes: BCPNCO_14705 or BCPNCO_19510

26. 7-methyl-3-oxo-6-octenoyl-CoA:acetyl-CoA C-acyltransferase, EC 2.3.1.9, 2.3.1.16
   CoA + 7-Methyl-3-oxo-6-octenoyl-CoA ⇌ Acetyl-CoA + 5-Methylhex-4-enoyl-CoA  (cytosol)
   Genes: BCPNCO_14705 or BCPNCO_19510

27. 3-methylcrotonyl-CoA:acetyl-CoA C-acyltransferase, EC 2.3.1.9, 2.3.1.16
   CoA + 5-Methyl-3-oxo-4-hexenoyl-CoA ⇌ H+ + Acetyl-CoA + Dimethylacryloyl-CoA  (cytosol)
   Genes: BCPNCO_14705 or BCPNCO_19510

28. (S)-3-Hydroxybutanoyl-CoA:NAD+ oxidoreductase, EC 1.1.1.35
   NAD + (S)-3-Hydroxybutyryl-CoA ⇌ H+ + NADH + Acetoacetyl-CoA  (cytosol)
   Genes: BCPNCO_13885

29. 3alpha,7alpha,24-trihydroxy-5beta-cholestanoyl-CoA:NAD+ oxidoreductase, EC 1.1.1.35
   NAD + 3alpha,7alpha,24-Trihydroxy-5beta-cholestanoyl-CoA ⇌ H+ + NADH + 3alpha,7alpha-Dihydroxy-5beta-24-oxocholestanoyl-CoA  (cytosol)
   Genes: BCPNCO_13885

30. acetyl-CoA C-acyltransferase, putative / 3-ketoacyl-CoA thiolase, putative, EC 2.3.1.9, 2.3.1.16
   CoA + 3alpha,7alpha-Dihydroxy-5beta-24-oxocholestanoyl-CoA → Propionyl-CoA + Chenodeoxyglycocholoyl-CoA  (cytosol)
   Genes: BCPNCO_14705 or BCPNCO_19510

31. 3alpha,7alpha,12alpha,24-tetrahydroxy-5beta-cholestanoyl-CoA:NAD+ oxidoreductase, EC 1.1.1.35
   NAD + 3alpha,7alpha,12alpha,24-Tetrahydroxy-5beta-cholestanoyl-CoA ⇌ H+ + NADH + 3alpha,7alpha,12alpha-Trihydroxy-5beta-24-oxocholestanoyl-CoA  (cytosol)
   Genes: BCPNCO_13885

32. 3alpha,7alpha,12alpha,24-tetrahydroxy-5beta-cholestanoyl-CoA:NAD+ oxidoreductase, EC 1.1.1.35
   NAD + (24R,25R)-3alpha,7alpha,12alpha,24-Tetrahydroxy-5beta-cholestan-26- oyl-CoA ⇌ H+ + NADH + 3alpha,7alpha,12alpha-Trihydroxy-5beta-24-oxocholestanoyl-CoA  (cytosol)
   Genes: BCPNCO_13885

33. (3S)-3-Hydroxyacyl-CoA:NAD+ oxidoreductase, EC 1.1.1.35
   NAD + (Hydroxymethylphenyl)succinyl-CoA ⇌ H+ + NADH + Benzoylsuccinyl-CoA  (cytosol)
   Genes: BCPNCO_13885

34. (S)-3-hydroxyacyl-CoA:NAD+ oxidoreductase, EC 1.1.1.35
   H+ + NADH + 3-Oxoadipyl-CoA → NAD + (3S)-3-Hydroxyadipyl-CoA  (cytosol)
   Genes: BCPNCO_13885

35. 3-hydroxy-5-methylhex-4-enoyl-CoA:NAD+ oxidoreductase, EC 1.1.1.35
   NAD + 3-Hydroxy-5-methylhex-4-enoyl-CoA ⇌ H+ + NADH + 5-Methyl-3-oxo-4-hexenoyl-CoA  (cytosol)
   Genes: BCPNCO_13885

36. 3-hydroxyacyl-CoA dehydrogenase (3-oxooctadecanoyl-CoA), EC 1.1.1.35
   NAD + (S)-3-Hydroxyoctadecanoyl-CoA → H+ + NADH + 3-Oxostearoyl-CoA  (cytosol)
   Genes: BCPNCO_13885

37. 3-ketoacyl-CoA thiolase, EC 2.3.1.9, 2.3.1.16
   CoA + 3-Oxostearoyl-CoA → H+ + Acetyl-CoA + Palmitoyl-CoA  (cytosol)
   Genes: BCPNCO_14705 or BCPNCO_19510

38. acyl-CoA oxidase (hexadecanoyl-CoA), peroxisomal, EC 1.3.3.6
   O2 + Palmitoyl-CoA → H2O2 + (2E)-Hexadecenoyl-CoA  (cytosol)
   Genes: BCPNCO_18270

39. acyl-CoA oxidase (octadecanoyl-CoA), peroxisomal, EC 1.3.3.6
   H+ + O2 + strcoa → H2O2 + (2E)-Octadecenoyl-CoA  (cytosol)
   Genes: BCPNCO_18270

40. acyl-CoA oxidase, EC 1.3.3.6
   O2 + Myristoyl-CoA → H2O2 + (2E)-Tetradecenoyl-CoA  (cytosol)
   Genes: BCPNCO_18270

41. acyl-CoA oxidase (dodecanoyl-CoA), peroxisomal, EC 1.3.3.6
   O2 + Lauroyl-CoA → H2O2 + (2E)-Dodecenoyl-CoA  (cytosol)
   Genes: BCPNCO_18270

42. acyl-CoA oxidase (decanoyl-CoA), peroxisomal, EC 1.3.3.6
   O2 + Decanoyl-CoA → H2O2 + (2E)-Decenoyl-CoA  (cytosol)
   Genes: BCPNCO_18270

43. 3-Hydroxy-2-methylpropanoate:NAD+ oxidoreductase, EC 1.1.1.35
   NAD + (2R)-3-hydroxy-2-methylpropanoate ⇌ H+ + NADH + (2S)-2-methyl-3-oxopropanoate  (cytosol)
   Genes: BCPNCO_13885

Subsystem: fatty acid beta-oxidation II (peroxisome)